Pathway: Vancomycin resistance - Hydrogenophaga sp. YM1
KEGG pathway hyy01502
Organism: Hydrogenophaga sp. YM1 (Prokaryotes > Bacteria > Betaproteobacteria > Hydrogenophaga)
The steps and any description are KEGG's general ones. This genome's genes are matched to them by orthology.
Class: Human Diseases > Drug resistance: antimicrobial

Genes
* JNX00_17445: D-alanine--D-alanine ligase [K01921; EC 6.3.2.4]
* alr (JNX00_01095): (GenBank) alanine racemase [K01775; EC 5.1.1.1]
* murF (JNX00_17475): (GenBank) UDP-N-acetylmuramoyl-tripeptide--D-alanyl-D-alanine ligase [K01929; EC 6.3.2.10]
* JNX00_17470: phospho-N-acetylmuramoyl-pentapeptide-transferase [K01000; EC 2.7.8.13]
* murG (JNX00_17455): (GenBank) undecaprenyldiphospho-muramoylpentapeptide beta-N-acetylglucosaminyltransferase [K02563; EC 2.4.1.227]
